Secondary transporters in an organism or community that the file does not name
Subsystem of 1114 (emmaatlls/git_repository_emma), a genome-scale metabolic model of an organism or community that the file does not name. It holds 6 reactions and 1 gene.
The model file names no subsystems; reactions are grouped by the subsystem or pathway that their identifiers have in BiGG, VMH, KEGG or MetaCyc, so a group may be only a fragment of its pathway.

1. ABG4t2
   4-aminobenzoate-glutamate [extracellular space] + H+ [extracellular space] => 4-aminobenzoate-glutamate [cytosol] + H+ [cytosol]

2. CAt6
   Calcium [cytosol] + Sodium [extracellular space] <=> Calcium [extracellular space] + Sodium [cytosol]

3. CELBt2
   Cellobiose [extracellular space] + H+ [extracellular space] => Cellobiose [cytosol] + H+ [cytosol]
   Genes: OCMEHE_01127

4. GALt2_3
   Beta D-Galactose [extracellular space] + H+ [extracellular space] => Beta D-Galactose [cytosol] + H+ [cytosol]
   Genes: OCMEHE_01127

5. GLCAt2
   Alpha D-glucose [extracellular space] + H+ [extracellular space] => Alpha D-glucose [cytosol] + H+ [cytosol]
   Genes: OCMEHE_01127

6. D sorbitol transport in via proton symport (SBTt2)
   H+ [extracellular space] + D-Sorbitol [extracellular space] => H+ [cytosol] + D-Sorbitol [cytosol]
   Genes: OCMEHE_01127